# Naphthalene degradation - Escherichia coli O145:H28 RM13514 (EHEC)
KEGG pathway ecoo00626
Organism: Escherichia coli O145:H28 RM13514 (EHEC) (Prokaryotes > Bacteria > Enterobacteria > Escherichia)
The steps and any description are KEGG's general ones. This genome's genes are matched to them by orthology.
Class: Metabolism > Xenobiotics biodegradation and metabolism

Reactions:
  1-Hydroxymethylnaphthalene => 1-Naphthaldehyde. 1-Hydroxymethylnaphthalene + NAD+ <=> 1-Naphthaldehyde + NADH + H+ (R06917, EC 1.1.1.1). Catalysed by S-(hydroxymethyl)glutathione dehydrogenase / alcohol dehydrogenase: adhC (ECRM13514_0490); acetaldehyde dehydrogenase / alcohol dehydrogenase: adhE (ECRM13514_1607); alcohol dehydrogenase, propanol-preferring: adhP (ECRM13514_1924); alcohol dehydrogenase: yiaY (ECRM13514_4582).
  (2-Naphthyl)methanol => 2-Naphthaldehyde. (2-Naphthyl)methanol + NAD+ <=> 2-Naphthaldehyde + NADH + H+ (R06927, EC 1.1.1.1). Catalysed by S-(hydroxymethyl)glutathione dehydrogenase / alcohol dehydrogenase: adhC; acetaldehyde dehydrogenase / alcohol dehydrogenase: adhE; alcohol dehydrogenase, propanol-preferring: adhP; alcohol dehydrogenase: yiaY.
